Pathway: Pentose and glucuronate interconversions - Salmonella enterica subsp. enterica serovar Thompson
KEGG pathway sene00040
Organism: Salmonella enterica subsp. enterica serovar Thompson (Prokaryotes > Bacteria > Enterobacteria > Salmonella)
Projected from a reference pathway through KEGG orthologs, so not all of it need apply to this organism.
Class: Metabolism > Carbohydrate metabolism

## Glucuronate degradation, glucuronate => pyruvate + glyceraldehyde-3P (module M00061, complete in this genome)
Step 1: D-Glucuronate <=> D-Fructuronate (R01482, EC 5.3.1.12). Catalysed by glucuronate isomerase: IA1_15150.
Step 2: D-Fructuronate <=> D-Mannonate. D-Mannonate + NAD+ <=> D-Fructuronate + NADH + H+ (R02454, EC 1.1.1.57). Catalysed by fructuronate reductase: IA1_07460, IA1_15145.
Step 3: D-Mannonate <=> 2-Dehydro-3-deoxy-D-gluconate. D-Mannonate <=> 2-Dehydro-3-deoxy-D-gluconate + H2O (R05606, EC 4.2.1.8). Catalysed by mannonate dehydratase: IA1_15140; mannonate dehydratase: IA1_07445.
Step 4: 2-Dehydro-3-deoxy-D-gluconate <=> 2-Dehydro-3-deoxy-6-phospho-D-gluconate. ATP + 2-Dehydro-3-deoxy-D-gluconate <=> ADP + 2-Dehydro-3-deoxy-6-phospho-D-gluconate (R01541, EC 2.7.1.45). Catalysed by 2-dehydro-3-deoxygluconokinase: IA1_17525.
Step 5: 2-Dehydro-3-deoxy-6-phospho-D-gluconate <=> Pyruvate + D-Glyceraldehyde 3-phosphate. 2-Dehydro-3-deoxy-6-phospho-D-gluconate <=> D-Glyceraldehyde 3-phosphate + Pyruvate (R05605, EC 4.1.2.14). Catalysed by 2-dehydro-3-deoxyphosphogluconate aldolase / (4S)-4-hydroxy-2-oxoglutarate aldolase: IA1_09370; 2-dehydro-3-deoxy-phosphogluconate aldolase: IA1_18295.

## Further reactions
  UDP-glucose <=> UDP-glucuronate. UDP-glucose + H2O + 2 NAD+ <=> UDP-glucuronate + 2 NADH + 2 H+ (R00286, EC 1.1.1.22). Catalysed by UDPglucose 6-dehydrogenase: IA1_10380.
  D-Xylulose <=> D-Xylulose 5-phosphate. ATP + D-Xylulose <=> ADP + D-Xylulose 5-phosphate (R01639, EC 2.7.1.17). Catalysed by xylulokinase: IA1_17770.
  Pectin => Pectate. Pectin + n H2O <=> n Methanol + Pectate (R02362, EC 3.1.1.11). Catalysed by pectinesterase: IA1_04000.
  D-Glucose 1-phosphate => UDP-glucose. UTP + D-Glucose 1-phosphate <=> Diphosphate + UDP-glucose (R00289, EC 2.7.7.9). Catalysed by UTP--glucose-1-phosphate uridylyltransferase: IA1_10430, IA1_08695.
  D-Galacturonate <=> D-Tagaturonate (R01983, EC 5.3.1.12). Catalysed by glucuronate isomerase: IA1_15150.
  D-Altronate => 2-Dehydro-3-deoxy-D-gluconate. D-Altronate <=> 2-Dehydro-3-deoxy-D-gluconate + H2O (R01540, EC 4.2.1.7). Catalysed by altronate dehydratase small subunit: IA1_03400; altronate dehydratase large subunit: IA1_03405.
  L-Gulonate <=> D-Fructuronate. L-Gulonate + NAD+ <=> D-Fructuronate + NADH + H+ (R10848, EC 1.1.1.380). Catalysed by L-gulonate 5-dehydrogenase: IA1_07450.
  3-Dehydro-L-gulonate <=> (4R,5S)-4,5,6-Trihydroxy-2,3-dioxohexanoate. 3-Dehydro-L-gulonate + NAD+ <=> (4R,5S)-4,5,6-Trihydroxy-2,3-dioxohexanoate + NADH + H+ (R02637, EC 1.1.1.130). Catalysed by 3-dehydro-L-gulonate 2-dehydrogenase: IA1_17815.
  3-Dehydro-L-gulonate <=> (4R,5S)-4,5,6-Trihydroxy-2,3-dioxohexanoate. 3-Dehydro-L-gulonate + NADP+ <=> (4R,5S)-4,5,6-Trihydroxy-2,3-dioxohexanoate + NADPH + H+ (R02639, EC 1.1.1.130). Catalysed by 3-dehydro-L-gulonate 2-dehydrogenase: IA1_17815.
  3-Dehydro-L-gulonate => 3-Dehydro-L-gulonate 6-phosphate. 3-Dehydro-L-gulonate + ATP <=> 3-Dehydro-L-gulonate 6-phosphate + ADP (R07127, EC 2.7.1.53). Catalysed by L-xylulokinase: IA1_17845.
  3-Dehydro-L-gulonate 6-phosphate => L-Xylulose 5-phosphate. 3-Dehydro-L-gulonate 6-phosphate + H+ <=> L-Xylulose 5-phosphate + CO2 (R07125, EC 4.1.1.85). Catalysed by 3-dehydro-L-gulonate-6-phosphate decarboxylase: ulaD (IA1_21380), ulaD (IA1_17850).
  L-Xylulose <=> L-Xylulose 5-phosphate. ATP + L-Xylulose <=> ADP + L-Xylulose 5-phosphate (R01901, EC 2.7.1.53). Catalysed by L-xylulokinase: IA1_17845.
  L-Xylulose <=> L-Xylulose 1-phosphate. ATP + L-Xylulose <=> ADP + L-Xylulose 1-phosphate (R01902, EC 2.7.1.5). Catalysed by rhamnulokinase: rhaB (IA1_19685).
  L-Xylulose 1-phosphate <=> Glycerone phosphate + Glycolaldehyde (R01785, EC 4.1.2.19). Catalysed by rhamnulose-1-phosphate aldolase: IA1_19675.
  2-Dehydro-3-deoxy-D-xylonate <=> Pyruvate. 2-Dehydro-3-deoxy-D-xylonate <=> Pyruvate + Glycolaldehyde (R01782, EC 4.1.2.28). Catalysed by 2-dehydro-3-deoxy-D-pentonate aldolase: IA1_17125.
  D-Xylose <=> D-Xylulose (R01432, EC 5.3.1.5). Catalysed by xylose isomerase: IA1_17775.
  5-Dehydro-4-deoxy-D-glucuronate <=> (4S)-4,6-Dihydroxy-2,5-dioxohexanoate (R04383, EC 5.3.1.17). Catalysed by 4-deoxy-L-threo-5-hexosulose-uronate ketol-isomerase: IA1_14535.
  2-Dehydro-3-deoxy-D-gluconate <=> (4S)-4,6-Dihydroxy-2,5-dioxohexanoate. 2-Dehydro-3-deoxy-D-gluconate + NAD+ <=> (4S)-4,6-Dihydroxy-2,5-dioxohexanoate + NADH + H+ (R01542, EC 1.1.1.127). Catalysed by 2-dehydro-3-deoxy-D-gluconate 5-dehydrogenase: IA1_14530.
  D-Ribulose 5-phosphate <=> D-Xylulose 5-phosphate (R01529, EC 5.1.3.1). Catalysed by ribulose-phosphate 3-epimerase: IA1_16890, IA1_19850.
  D-Arabinose <=> D-Ribulose (R01577, EC 5.3.1.3). Catalysed by L-fucose/D-arabinose isomerase: fucI (IA1_14320).
  D-Ribulose <=> D-Ribulose 5-phosphate. ATP + D-Ribulose <=> ADP + D-Ribulose 5-phosphate (R01526, EC 2.7.1.16). Catalysed by L-ribulokinase: IA1_00515.
  D-Ribulose => D-Ribulose 1-phosphate. ATP + D-Ribulose <=> ADP + D-Ribulose 1-phosphate (R12695, EC 2.7.1.51). Catalysed by L-fuculokinase: IA1_14325.
  D-Ribulose 1-phosphate <=> Glycerone phosphate + Glycolaldehyde (R12696, EC 4.1.2.17). Catalysed by L-fuculose-phosphate aldolase: IA1_14310.
  L-Arabinose <=> L-Ribulose (R01761, EC 5.3.1.4). Catalysed by L-arabinose isomerase: IA1_00510.
  L-Ribulose <=> L-Ribulose 5-phosphate. ATP + L-Ribulose <=> ADP + L-Ribulose 5-phosphate (R02439, EC 2.7.1.16). Catalysed by L-ribulokinase: IA1_00515.
  L-Ribulose 5-phosphate <=> L-Xylulose 5-phosphate (R03244, EC 5.1.3.22). Catalysed by L-ribulose-5-phosphate 3-epimerase: IA1_21385, IA1_17855.
  L-Ribulose 5-phosphate <=> D-Xylulose 5-phosphate (R05850, EC 5.1.3.4). Catalysed by L-ribulose-5-phosphate 4-epimerase: araD (IA1_21390), araD (IA1_17860), araD (IA1_00505).

## Modules complete in this genome
  Glucuronate degradation, glucuronate => pyruvate + glyceraldehyde-3P (M00061)
